Escherichia_coli_str__K-12_substr__MG1655_SEED_model (Waschina/gapseqEval): Glycolysis / Gluconeogenesis
Organism: Escherichia coli
23 reactions and 40 genes.
The model file names no subsystems; reactions are grouped by the subsystem or pathway that their identifiers have in BiGG, VMH, KEGG or MetaCyc, so a group may be only a fragment of its pathway.

1. ATP oxaloacetate carboxy lyase transphosphorylatingphosphoenolpyruvate forming, EC 4.1.1.49
   ATP + Oxaloacetate → ADP + CO2 + Phosphoenolpyruvate  (cytosol_0)
   Genes: fig|511145.696.peg.334

2. ITP oxaloacetate carboxy lyase adding ITP phosphoenolpyruvate forming, EC 4.1.1.32
   Oxaloacetate + ITP ⇌ CO2 + Phosphoenolpyruvate + IDP  (cytosol_0)
   Genes: fig|511145.696.peg.68

3. ATP pyruvate 2 O phosphotransferase, EC 2.7.1.40
   ATP + Pyruvate ⇌ ADP + Phosphoenolpyruvate + H+  (cytosol_0)
   Genes: fig|511145.696.peg.1954 or fig|511145.696.peg.2146

4. 2 phospho D glycerate hydro lyase phosphoenolpyruvate forming, EC 4.2.1.11
   2-Phospho-D-glycerate ⇌ H2O + Phosphoenolpyruvate  (cytosol_0)
   Genes: fig|511145.696.peg.976 or fig|511145.696.peg.1516

5. Salicin 6-phosphate glucohydrolase, EC 3.2.1.86
   H2O + Salicin-6P → beta-D-Glucose 6-phosphate + Saligenin  (cytosol_0)
   Genes: (fig|511145.696.peg.849 or fig|511145.696.peg.4643 or fig|511145.696.peg.1047) or (fig|511145.696.peg.849 or fig|511145.696.peg.4643 or fig|511145.696.peg.1047)

6. beta-D-Glucose 6-phosphate ketol-isomerase, EC 5.3.1.9
   beta-D-Glucose 6-phosphate ⇌ D-fructose-6-phosphate  (cytosol_0)
   Genes: fig|511145.696.peg.4345

7. ATP beta D glucose 6 phosphotransferase, EC 2.7.1.1, 2.7.1.2
   ATP + beta-D-Glucose ⇌ ADP + H+ + beta-D-Glucose 6-phosphate  (cytosol_0)
   Genes: fig|511145.696.peg.1381

8. alpha-D-Glucose 6-phosphate ketol-isomerase, EC 5.1.3.15, 5.3.1.9
   D-glucose-6-phosphate ⇌ beta-D-Glucose 6-phosphate  (cytosol_0)
   Genes: fig|511145.696.peg.4345

9. GTP oxaloacetate carboxy lyase adding GTPphosphoenolpyruvate forming, EC 4.1.1.32
   Oxaloacetate + GTP → CO2 + GDP + Phosphoenolpyruvate  (cytosol_0)
   Genes: fig|511145.696.peg.68

10. (S)-Lactate:NAD+ oxidoreductase, EC 1.1.1.27
   NAD + L-Lactate ⇌ NADH + Pyruvate + H+  (cytosol_0)
   Genes: fig|511145.696.peg.103 or fig|511145.696.peg.103

11. pyruvate thiamin diphosphate acetaldehydetransferase decarboxylating, EC 1.2.4.1, 2.2.1.6, 4.1.1.1
   Pyruvate + TPP + H+ → CO2 + 2-Hydroxyethyl-ThPP  (cytosol_0)
   Genes: ((fig|511145.696.peg.36 or fig|511145.696.peg.4599 or fig|511145.696.peg.3842) and (fig|511145.696.peg.3843 or fig|511145.696.peg.35 or fig|511145.696.peg.4601 or fig|511145.696.peg.4600)) or fig|511145.696.peg.3807

12. 2-(alpha-Hydroxyethyl)thiamine diphosphate:lipoamide, EC 1.2.4.1
   Lipoamide + 2-Hydroxyethyl-ThPP ⇌ TPP + S-Acetyldihydrolipoamide  (cytosol_0)
   Genes: fig|511145.696.peg.3807

13. acetyl-CoA:enzyme N6-(dihydrolipoyl)lysine S-acetyltransferase, EC 2.3.1.12
   Acetyl-CoA + Dihydrolipoamide ⇌ CoA + S-Acetyldihydrolipoamide  (cytosol_0)
   Genes: fig|511145.696.peg.3806

14. D-Glucose-1-phosphate:D-glucose-1-phosphate 6-phosphotransferase, EC 2.7.1.41
   2 H+ + 2 Glucose-1-phosphate ⇌ D-Glucose + alpha-D-glucose-1,6-biphosphate  (cytosol_0)
   Genes: fig|511145.696.peg.195

15. D glucose 1 epimerase, EC 5.1.3.3
   D-Glucose ⇌ beta-D-Glucose  (cytosol_0)
   Genes: fig|511145.696.peg.3139

16. Arbutin 6-phosphate glucohydrolase, EC 3.2.1.86
   H2O + Arbutin-6P → Quinol + beta-D-Glucose 6-phosphate  (cytosol_0)
   Genes: (fig|511145.696.peg.4643 or fig|511145.696.peg.849 or fig|511145.696.peg.1047) or (fig|511145.696.peg.1047 or fig|511145.696.peg.849 or fig|511145.696.peg.4643)

17. 2-Phospho-D-glycerate 2,3-phosphomutase, EC 5.4.2.1, 5.4.2.11, 5.4.2.12
   2-Phospho-D-glycerate ⇌ 3-Phosphoglycerate  (cytosol_0)
   Genes: (fig|511145.696.peg.3936 or fig|511145.696.peg.3141) or fig|511145.696.peg.95

18. ATP:3-phospho-D-glycerate 1-phosphotransferase, EC 2.7.2.3
   ATP + 3-Phosphoglycerate ⇌ ADP + 1,3-Bisphospho-D-glycerate  (cytosol_0)
   Genes: fig|511145.696.peg.823

19. D-Glyceraldehyde-3-phosphate:NAD+ oxidoreductase(phosphorylating), EC 1.2.1.12, 1.2.1.59
   NAD + Phosphate + Glyceraldehyde3-phosphate ⇌ NADH + H+ + 1,3-Bisphospho-D-glycerate  (cytosol_0)
   Genes: fig|511145.696.peg.2431 or fig|511145.696.peg.2430 or fig|511145.696.peg.2037 or fig|511145.696.peg.2429

20. D-Glyceraldehyde-3-phosphate:NADP+ oxidoreductase(phosphorylating), EC 1.2.1.13, 1.2.1.59
   NADPH + H+ + 1,3-Bisphospho-D-glycerate → NADP + Phosphate + Glyceraldehyde3-phosphate  (cytosol_0)
   Genes: fig|511145.696.peg.1103

21. D glyceraldehyde 3 phosphate aldose ketose isomerase, EC 5.3.1.1
   Glyceraldehyde3-phosphate ⇌ Glycerone-phosphate  (cytosol_0)
   Genes: fig|511145.696.peg.4447

22. Ethanol:NAD+ oxidoreductase, EC 1.1.1.1, 1.1.1.71
   NAD + Ethanol ⇌ NADH + H+ + Acetaldehyde  (cytosol_0)
   Genes: (fig|511145.696.peg.2363 or fig|511145.696.peg.2627 or fig|511145.696.peg.125 or fig|511145.696.peg.3585 or fig|511145.696.peg.4089) or (fig|511145.696.peg.125 or fig|511145.696.peg.3585 or fig|511145.696.peg.4089 or fig|511145.696.peg.2627 or fig|511145.696.peg.2363)

23. alpha-D-Glucose 1-phosphate 1,6-phosphomutase, EC 5.4.2.2, 5.4.2.5
   Glucose-1-phosphate ⇌ D-glucose-6-phosphate  (cytosol_0)
   Genes: fig|511145.696.peg.3206 or fig|511145.696.peg.2542

Genes: fig|511145.696.peg.334, fig|511145.696.peg.3807, fig|511145.696.peg.68, fig|511145.696.peg.1954, fig|511145.696.peg.2146, fig|511145.696.peg.849, fig|511145.696.peg.4643, fig|511145.696.peg.1047, fig|511145.696.peg.2431, fig|511145.696.peg.2430, fig|511145.696.peg.2037, fig|511145.696.peg.2429, fig|511145.696.peg.4345, fig|511145.696.peg.103, fig|511145.696.peg.4447, fig|511145.696.peg.3806, fig|511145.696.peg.1381, fig|511145.696.peg.195, fig|511145.696.peg.823, fig|511145.696.peg.3936, fig|511145.696.peg.3141, fig|511145.696.peg.95, fig|511145.696.peg.2363, fig|511145.696.peg.2627, fig|511145.696.peg.125, fig|511145.696.peg.3585, fig|511145.696.peg.4089, fig|511145.696.peg.36, fig|511145.696.peg.4599, fig|511145.696.peg.3842, fig|511145.696.peg.3843, fig|511145.696.peg.35, fig|511145.696.peg.4601, fig|511145.696.peg.4600, fig|511145.696.peg.976, fig|511145.696.peg.1516, fig|511145.696.peg.1103, fig|511145.696.peg.3206, fig|511145.696.peg.2542, fig|511145.696.peg.3139